Cardiolipin Biosynthesis CL(i-14:0/i-14:0/i-15:0/18:2(9Z,11Z)) (SMP0062454, PW063406)

Organism: Homo sapiens
Category: Disease

Reactions:
1. NADH + Dihydroxyacetone phosphate + Hydrogen Ion => NAD + Glycerol 3-phosphate; enzyme: Glycerol-3-phosphate dehydrogenase [NAD(+)], cytoplasmic (GPD1)
2. Isotetradecanoyl-CoA + Glycerol 3-phosphate => Coenzyme A + LPA(i-14:0/0:0); enzyme: Glycerol-3-phosphate acyltransferase 1, mitochondrial (GPAM)
3. LPA(i-14:0/0:0) + Isotetradecanoyl-CoA => Coenzyme A + PA(i-14:0/i-14:0); enzyme: 1-acyl-sn-glycerol-3-phosphate acyltransferase epsilon (AGPAT5)
4. PA(i-14:0/i-14:0) + Cytidine triphosphate => CDP-DG(i-14:0/i-14:0) + Pyrophosphate; enzyme: Phosphatidate cytidylyltransferase 2 (CDS2); EC 2.7.7.41
5. CDP-DG(i-14:0/i-14:0) + Glycerol 3-phosphate => Cytidine monophosphate + PGP(i-14:0/i-14:0); enzyme: CDP-diacylglycerol--glycerol-3-phosphate 3-phosphatidyltransferase, mitochondrial (PGS1); EC 2.7.8.5
6. PGP(i-14:0/i-14:0) + Water => PG(i-14:0/i-14:0) + Phosphate; enzyme: Phosphatidylglycerophosphatase and protein-tyrosine phosphatase 1 (PTPMT1)
7. CDP-DG(i-15:0/18:2(9Z,11Z)) + PG(i-14:0/i-14:0) => Cytidine monophosphate + CL(i-14:0/i-14:0/i-15:0/18:2(9Z,11Z)); enzyme: Cardiolipin synthase (CRLS1)

Linked pathways:
Glycolysis via Dihydroxyacetone phosphate

Proteins:
Phosphatidate cytidylyltransferase 2 (CDS2, O95674); Cardiolipin synthase (CRLS1, Q9UJA2); CDP-diacylglycerol--glycerol-3-phosphate 3-phosphatidyltransferase, mitochondrial (PGS1, Q32NB8); Glycerol-3-phosphate acyltransferase 1, mitochondrial (GPAM, Q9HCL2); Glycerol-3-phosphate dehydrogenase [NAD(+)], cytoplasmic (GPD1, P21695); Phosphatidylglycerophosphatase and protein-tyrosine phosphatase 1 (PTPMT1, Q8WUK0); 1-acyl-sn-glycerol-3-phosphate acyltransferase epsilon (AGPAT5, Q9NUQ2)

Metabolites:
CDP-DG(i-14:0/i-14:0); CDP-DG(i-15:0/18:2(9Z,11Z)); CL(i-14:0/i-14:0/i-15:0/18:2(9Z,11Z)); Coenzyme A; Cytidine monophosphate; Cytidine triphosphate; Dihydroxyacetone phosphate; Glycerol 3-phosphate; Hydrogen Ion; Isotetradecanoyl-CoA; LPA(i-14:0/0:0); NAD; NADH; PA(i-14:0/i-14:0); PG(i-14:0/i-14:0); PGP(i-14:0/i-14:0); Phosphate; Pyrophosphate; Water

Summary:
Cardiolipin (CL) is an important component of the inner mitochondrial membrane where it constitutes about 20% of the total lipid composition. It is essential for the optimal function of numerous enzymes that are involved in mitochondrial energy metabolism. (Wikipedia) Cardiolipin biosynthesis occurs mainly in the mitochondria, but there also exists an alternative synthesis route for CDP-diacylglycerol that takes place in the endoplasmic reticulum. This second route may supplement this pathway. All membrane-localized enzymes are coloured dark green in the image. First, dihydroxyacetone phosphate (or glycerone phosphate) from glycolysis is used by the cytosolic enzyme glycerol-3-phosphate dehydrogenase [NAD(+)] to synthesize sn-glycerol 3-phosphate. Second, the mitochondrial outer membrane enzyme glycerol-3-phosphate acyltransferase esterifies an acyl-group to the sn-1 position of sn-glycerol 3-phosphate to form 1-acyl-sn-glycerol 3-phosphate (lysophosphatidic acid or LPA). Third, the enzyme 1-acyl-sn-glycerol-3-phosphate acyltransferase converts LPA into phosphatidic acid (PA or 1,2-diacyl-sn-glycerol 3-phosphate) by esterifying an acyl-group to the sn-2 position of the glycerol backbone. PA is then transferred to the inner mitochondrial membrane to continue cardiolipin synthesis. Fourth, magnesium-dependent phosphatidate cytidylyltransferase catalyzes the conversion of PA into CDP-diacylglycerol. Fifth, CDP-diacylglycerol--glycerol-3-phosphate 3-phosphatidyltransferase synthesizes phosphatidylglycerophosphate (PGP). Sixth, phosphatidylglycerophosphatase and protein-tyrosine phosphatase dephosphorylates PGP to form phosphatidylglycerol (PG). Last, cardiolipin synthase catalyzes the synthesis of cardiolipin by transferring a phosphatidyl group from a second CDP-diacylglycerol to PG. It requires a divalent metal cation cofactor. Newly synthesized cardiolipins undergo remodeling, a process carried out by the enzyme tafazzin. A mutated tafazzin gene disrupts this post-synthetic remodeling and causes Barth syndrome (BTHS), an X-linked human disease (PMID: 16973164). BTHS patients seem to lack acyl specificity and consequently, many potential cardiolipin species can exist (PMID: 16226238).

References:
PMID 16678169, PMID 21173190, PMID 22409430, PMID 18238778, PMID 16460752, PMID 24549054, PMID 7772607, PMID 14702039, PMID 17974005